Pathway: Histidine metabolism - Clostridium beijerinckii NCIMB 14988
KEGG pathway cbei00340
Organism: Clostridium beijerinckii NCIMB 14988 (Prokaryotes > Bacteria > Clostridia > Clostridium)
Projected from a reference pathway through KEGG orthologs, so not all of it need apply to this organism.
Class: Metabolism > Amino acid metabolism

Histidine biosynthesis, PRPP => histidine (module M00026, complete in this genome)
(1) 5-Phospho-alpha-D-ribose 1-diphosphate <=> 1-(5-Phospho-D-ribosyl)-ATP. 1-(5-Phospho-D-ribosyl)-ATP + Diphosphate <=> ATP + 5-Phospho-alpha-D-ribose 1-diphosphate (R01071, EC 2.4.2.17). Catalysed by ATP phosphoribosyltransferase: LF65_01449; ATP phosphoribosyltransferase regulatory subunit: LF65_01448.
(2) 1-(5-Phospho-D-ribosyl)-ATP => Phosphoribosyl-AMP. 1-(5-Phospho-D-ribosyl)-ATP + H2O <=> Phosphoribosyl-AMP + Diphosphate (R04035, EC 3.6.1.31). Catalysed by phosphoribosyl-ATP pyrophosphohydrolase: LF65_01457.
(3) Phosphoribosyl-AMP => 5-(5-Phospho-D-ribosylaminoformimino)-1-(5-phosphoribosyl)-imidazole-4-carboxamide. Phosphoribosyl-AMP + H2O <=> 5-(5-Phospho-D-ribosylaminoformimino)-1-(5-phosphoribosyl)-imidazole-4-carboxamide (R04037, EC 3.5.4.19). Catalysed by phosphoribosyl-AMP cyclohydrolase: LF65_01456.
(4) 5-(5-Phospho-D-ribosylaminoformimino)-1-(5-phosphoribosyl)-imidazole-4-carboxamide <=> N-(5'-Phospho-D-1'-ribulosylformimino)-5-amino-1-(5''-phospho-D-ribosyl)-4-imidazolecarboxamide (R04640, EC 5.3.1.16). Catalysed by phosphoribosylformimino-5-aminoimidazole carboxamide ribotide isomerase: LF65_01454.
(5) N-(5'-Phospho-D-1'-ribulosylformimino)-5-amino-1-(5''-phospho-D-ribosyl)-4-imidazolecarboxamide => D-erythro-1-(Imidazol-4-yl)glycerol 3-phosphate. N-(5'-Phospho-D-1'-ribulosylformimino)-5-amino-1-(5''-phospho-D-ribosyl)-4-imidazolecarboxamide + L-Glutamine <=> D-erythro-1-(Imidazol-4-yl)glycerol 3-phosphate + 1-(5'-Phosphoribosyl)-5-amino-4-imidazolecarboxamide + L-Glutamate (R04558, EC 4.3.2.10). Catalysed by imidazole glycerol-phosphate synthase subunit HisF: LF65_01455; imidazole glycerol-phosphate synthase subunit HisH: hisH (LF65_01453).
(6) D-erythro-1-(Imidazol-4-yl)glycerol 3-phosphate => 3-(Imidazol-4-yl)-2-oxopropyl phosphate. D-erythro-1-(Imidazol-4-yl)glycerol 3-phosphate <=> 3-(Imidazol-4-yl)-2-oxopropyl phosphate + H2O (R03457, EC 4.2.1.19). Catalysed by imidazoleglycerol-phosphate dehydratase: hisB (LF65_01452).
(7) 3-(Imidazol-4-yl)-2-oxopropyl phosphate <=> L-Histidinol phosphate. L-Histidinol phosphate + 2-Oxoglutarate <=> 3-(Imidazol-4-yl)-2-oxopropyl phosphate + L-Glutamate (R03243, EC 2.6.1.9). Catalysed by histidinol-phosphate aminotransferase: LF65_01451, LF65_01955.
(8) L-Histidinol phosphate => L-Histidinol. L-Histidinol phosphate + H2O <=> L-Histidinol + Orthophosphate (R03013, EC 3.1.3.15). Catalysed by histidinol-phosphatase (PHP family): LF65_01027, LF65_02418.
(9) L-Histidinol => L-Histidinal. L-Histidinol + NAD+ <=> L-Histidinal + NADH + H+ (R03012, EC 1.1.1.23). Catalysed by histidinol dehydrogenase: LF65_01450.
(10) L-Histidinal => L-Histidine. L-Histidinal + H2O + NAD+ <=> L-Histidine + NADH + H+ (R01163, EC 1.1.1.23). Catalysed by histidinol dehydrogenase: LF65_01450.

Further reactions
* L-Glutamate + L-Cysteine => gamma-L-Glutamyl-L-cysteine. ATP + L-Glutamate + L-Cysteine <=> ADP + Orthophosphate + gamma-L-Glutamyl-L-cysteine (R00894, EC 6.3.2.2). Catalysed by glutamate---cysteine ligase: LF65_02022.
* Imidazole-4-acetaldehyde => Imidazole-4-acetate. Imidazole-4-acetaldehyde + NAD+ + H2O <=> Imidazole-4-acetate + NADH + H+ (R04065, EC 1.2.1.3). Catalysed by aldehyde dehydrogenase (NAD+): LF65_00800, LF65_00802, LF65_06115.
* N-Methylhistamine => Methylimidazole acetaldehyde. N-Methylhistamine + H2O + Oxygen <=> Methylimidazole acetaldehyde + Ammonia + Hydrogen peroxide (R04674, EC 1.4.3.4). Catalysed by monoamine oxidase: LF65_02911, LF65_04616.
* Urocanate => Dihydrourocanate. Dihydrourocanate + Acceptor <=> Urocanate + Reduced acceptor (R10330, EC 1.3.99.33). Catalysed by urocanate reductase: LF65_02225.

Modules complete in this genome
* Histidine biosynthesis, PRPP => histidine (M00026)
